One subsystem of JX_bin_19_pep (JianfengLiu1/Biohydrogen_GEMs_iMeta), a genome-scale metabolic model of an organism or community that the file does not name: 19 reactions and 14 genes.
The model file names no subsystems; reactions are grouped by the subsystem or pathway that their identifiers have in BiGG, VMH, KEGG or MetaCyc, so a group may be only a fragment of its pathway.

1. Glucose-1-phosphatase, EC 3.1.3.10
   D-Glucose 1-phosphate + H2O → D-Glucose + Phosphate  (cytosol)
   Genes: JX_bin_19_GM000619
   Rhea 19933, 19934; KEGG R00304; MetaNetX MNXR99844

2. Hexokinase (D-glucose:ATP), EC 2.7.1.1, 2.7.1.2
   ATP + D-Glucose → ADP + D-Glucose 6-phosphate + H+  (cytosol)
   Genes: JX_bin_19_GM000980
   Rhea 17825, 17826; KEGG R00299; MetaNetX MNXR100612

3. Glucose-6-phosphate isomerase, EC 5.3.1.9
   D-Glucose 6-phosphate ⇌ D-Fructose 6-phosphate  (cytosol)
   Genes: JX_bin_19_GM000886
   MetaNetX MNXR102535

4. Glucose 6 phosphate isomerase, EC 5.3.1.9
   Beta D glucose 6 phosphate ⇌ D-Fructose 6-phosphate  (cytosol)
   Genes: JX_bin_19_GM000886
   KEGG R03321; MetaNetX MNXR99910

5. Phosphofructokinase, EC 2.7.1.11
   ATP + D-Fructose 6-phosphate → ADP + D-Fructose 1,6-bisphosphate + H+  (cytosol)
   Genes: JX_bin_19_GM000471
   Rhea 16109, 16110; MetaNetX MNXR102507

6. Fructose-bisphosphate aldolase, EC 4.1.2.13
   D-Fructose 1,6-bisphosphate ⇌ Dihydroxyacetone phosphate + Glyceraldehyde 3-phosphate  (cytosol)
   Genes: JX_bin_19_GM000373
   Rhea 14729, 14730; KEGG R01068; MetaNetX MNXR99459

7. Triose-phosphate isomerase, EC 5.3.1.1
   Dihydroxyacetone phosphate ⇌ Glyceraldehyde 3-phosphate  (cytosol)
   Genes: JX_bin_19_GM000733
   Rhea 18585, 18586; KEGG R01015; MetaNetX MNXR104918

8. Glyceraldehyde-3-phosphate dehydrogenase, EC 1.2.1.12, 1.2.1.59
   Glyceraldehyde 3-phosphate + NAD+ + Phosphate ⇌ 3-Phospho-D-glyceroyl phosphate + H+ + NADH  (cytosol)
   Genes: JX_bin_19_GM000735
   Rhea 10300, 10301; KEGG R01061; MetaNetX MNXR100040

9. Glyceraldehyde-3-phosphate dehydrogenase (NAD(P)+) (phosphorylating), EC 1.2.1.13, 1.2.1.59
   3-Phospho-D-glyceroyl phosphate + H+ + NADPH → Glyceraldehyde 3-phosphate + NADP+ + Phosphate  (cytosol)
   Genes: JX_bin_19_GM000735
   Rhea 10296, 10297; KEGG R01063; MetaNetX MNXR100041

10. Phosphoglycerate kinase, EC 2.7.2.3
   3-Phospho-D-glycerate + ATP ⇌ 3-Phospho-D-glyceroyl phosphate + ADP  (cytosol)
   Genes: JX_bin_19_GM000734
   Rhea 14801, 14802; KEGG R01512; MetaNetX MNXR102538

11. Fructose-bisphosphatase, EC 3.1.3.11
   D-Fructose 1,6-bisphosphate + H2O → D-Fructose 6-phosphate + Phosphate  (cytosol)
   Genes: JX_bin_19_GM000619
   Rhea 11064, 11065; MetaNetX MNXR99465

12. Glucose-6-phosphateisomerase,glycosome
   Alpha-D-glucose 6 phosphate ⇌ D-Fructose 6-phosphate  (cytosol)
   Genes: JX_bin_19_GM000886

13. Glucose-1-phosphate adenylyltransferase, EC 2.7.7.27
   ATP + D-Glucose 1-phosphate + H+ → ADPglucose + Diphosphate  (cytosol)
   Genes: JX_bin_19_GM000649
   Rhea 12120, 12121; KEGG R00948; MetaNetX MNXR100243

14. L-lactate dehydrogenase, EC 1.1.1.27
   L-Lactate + NAD+ ⇌ H+ + NADH + Pyruvate  (cytosol)
   Genes: JX_bin_19_GM000682
   Rhea 23444, 23445; KEGG R00703; MetaNetX MNXR101040

15. Pyruvate-ferredoxin oxidoreductase, EC 1.2.7.1, 1.2.7.11
   CoA + 2 Oxidized ferredoxin + Pyruvate → Acetyl-CoA + CO2 + 2 Reduced ferredoxin + H+  (cytosol)

16. Phosphoglucomutase, EC 5.4.2.2, 5.4.2.5
   D-Glucose 1-phosphate ⇌ Alpha-D-glucose 6 phosphate  (cytosol)
   Genes: JX_bin_19_GM000811
   Rhea 23536, 23537; KEGG R00959; MetaNetX MNXR102528

17. Phosphoglycerate mutase, EC 5.4.2.1, 5.4.2.11, 5.4.2.12
   D-Glycerate 2-phosphate ⇌ 3-Phospho-D-glycerate  (cytosol)
   Genes: JX_bin_19_GM000731 or JX_bin_19_GM000941
   Rhea 15901, 15902; KEGG R01518; MetaNetX MNXR102547

18. Enolase, EC 4.2.1.11
   D-Glycerate 2-phosphate ⇌ H2O + Phosphoenolpyruvate  (cytosol)
   Rhea http://identifiers.org/rhea/10164,http://identifiers.org/rhea/10165,http://identifiers.org/rhea/10166,http://identifiers.org/rhea/10167

19. Pyruvate kinase, EC 2.7.1.40
   ADP + H+ + Phosphoenolpyruvate → ATP + Pyruvate  (cytosol)
   Genes: JX_bin_19_GM001016
   Rhea 18157, 18158; KEGG R00200; MetaNetX MNXR103371

Genes: JX_bin_19_GM000373, JX_bin_19_GM000619, JX_bin_19_GM000886, JX_bin_19_GM000735, JX_bin_19_GM000649, JX_bin_19_GM000980, JX_bin_19_GM000682, JX_bin_19_GM000471, JX_bin_19_GM000811, JX_bin_19_GM000734, JX_bin_19_GM000731, JX_bin_19_GM000941, JX_bin_19_GM001016, JX_bin_19_GM000733

Subsystem: Glycolysis / Gluconeogenesis